One subsystem of SRR9219958.asm1 (Gibbons-Lab/2021_microbiome_course_data), a genome-scale metabolic model of an organism or community that the file does not name: 112 reactions and 97 genes.
The model file names no subsystems; reactions are grouped by the subsystem or pathway that their identifiers have in BiGG, VMH, KEGG or MetaCyc, so a group may be only a fragment of its pathway.

- (S)-Propane-1,2-diol [extracellular space] ⇌ (S)-Propane-1,2-diol [cytosol]. S-Propane-1,2-diol facilitated transport, encoded by k141_140_82 or k141_98_76.
- 2-Dehydro-D-gluconate + H+ + NADH → D-Gluconate + NAD+ in the cytosol. 2-dehydro-D-gluconate reductase (NADH), encoded by k141_81_8.
- D-Gluconate + NAD+ ⇌ 5-Dehydro-D-gluconate + H+ + NADH in the cytosol. 5-keto-D-gluconate 5-reductase, encoded by k141_98_18.
- 5-Dehydro-D-gluconate + H+ + NADPH → D-Gluconate + NADP+ in the cytosol. 5-dehydro-D-gluconate reductase (EC 1.1.1.69), encoded by k141_30_28 or k141_98_18.
- ATP + D-Gluconate → 6-Phospho-D-gluconate + ADP + H+ in the cytosol. Gluconokinase (EC 2.7.1.12), encoded by k141_171_6.
- 5-Dehydro-D-gluconate + H+ + NADH ⇌ L-Idonate + NAD+ in the cytosol. L-idonate 5-dehydrogenase (EC 1.1.1.264, 1.1.1.366), no gene assigned.
- 2-Dehydro-D-gluconate + H+ + NADPH → D-Gluconate + NADP+ in the cytosol. 2-dehydro-D-gluconate reductase (NADPH) (EC 1.1.1.215), encoded by k141_81_8.
- 1,4-alpha-D-glucan → Maltohexaose in the periplasm. Alpha-amylase (periplasm), encoded by k141_12_46.
- Arbutin 6-phosphate + H2O → D-Glucose 6-phosphate + Hydroquinone in the cytosol. Arbutin 6-phosphate glucohydrolase (EC 3.2.1.86), encoded by k141_23_15 or k141_43_56 or k141_43_57 or (k141_43_56 and k141_43_57).
- D-Glucose 1-phosphate ⇌ D-Glucose 6-phosphate in the cytosol. Phosphoglucomutase (EC 5.4.2.2, 5.4.2.5, 5.4.2.8), encoded by k141_177_4 or k141_43_60 or k141_44_27 or k141_85_30 or k141_98_55.
- N-acetylmuramate 6-phosphate + H2O → N-Acetyl-D-glucosamine 6-phosphate + D-Lactate in the cytosol. N-acetylmuramate 6-phosphate hydrolase (EC 4.2.1.126), encoded by k141_141_7.
- N-Acetyl-D-glucosamine 6-phosphate + H2O → Acetate + D-Glucosamine 6-phosphate in the cytosol. N-acetylglucosamine-6-phosphate deacetylase (EC 3.5.1.25), encoded by k141_74_94.
- D-Glucosamine 6-phosphate + H2O → D-Fructose 6-phosphate + Ammonium in the cytosol. Glucosamine-6-phosphate deaminase (EC 3.5.99.6), encoded by k141_140_66.
- D-Fructose 6-phosphate + H2O → D-Fructose + Phosphate in the cytosol. D-fructose 6-phosphate phosphatase, encoded by k141_140_78 or k141_17_47 or k141_35_30.
- ATP + D-Fructose → ADP + D-Fructose 6-phosphate + H+ in the cytosol. Hexokinase (D-fructose:ATP) (EC 2.7.1.1, 2.7.1.4), encoded by k141_165_31 or k141_170_16 or k141_43_6.
- D-Mannose 6-phosphate ⇌ D-Fructose 6-phosphate in the cytosol. Mannose-6-phosphate isomerase (EC 5.3.1.8), encoded by k141_165_30.
- NAD+ + D-Sorbitol 6-phosphate ⇌ D-Fructose 6-phosphate + H+ + NADH in the cytosol. Sorbitol-6-phosphate dehydrogenase (EC 1.1.1.140), encoded by k141_30_28.
- N-Acetyl-D-mannosamine 6-phosphate ⇌ N-Acetyl-D-glucosamine 6-phosphate in the cytosol. N-acetylmannosamine 6-phosphate epimerase (EC 5.1.3.9), encoded by k141_23_6 or k141_44_2.
- Adenosine + H2O → Adenine + D-Ribose in the cytosol. Adenosine hydrolase (EC 3.2.2.1, 3.2.2.7, 3.2.2.8), encoded by k141_35_4.
- ATP + D-Ribose → ADP + H+ + Alpha-D-Ribose 5-phosphate in the cytosol. Ribokinase (EC 2.7.1.15), encoded by k141_165_31.
- Alpha-D-Ribose 1-phosphate ⇌ Alpha-D-Ribose 5-phosphate in the cytosol. Phosphopentomutase (EC 5.4.2.2, 5.4.2.7), encoded by k141_172_16 or k141_177_4 or k141_43_60 or k141_85_30.
- H2O + Alpha-D-Ribose 5-phosphate → Phosphate + D-Ribose in the cytosol. Ribose 5-phosphate phosphatase, encoded by k141_140_78 or k141_35_30.
- Butanol + NAD+ ⇌ Butanal + H+ + NADH in the cytosol. Alcohol dehydrogenase (butanol) (EC 1.1.1.-), encoded by k141_98_11.
- Butanal + H2O + NAD+ → Butyrate (n-C4:0) + 2 H+ + NADH in the cytosol. Aldehyde dehydrogenase (butanal, NAD), encoded by k141_178_20.
- H2O + NAD+ + Phenylacetaldehyde ⇌ 2 H+ + NADH + Phenylacetic acid in the cytosol. Aldehyde dehydrogenase (phenylacetaldehyde, NAD) (EC 1.2.1.39, 1.2.1.5), encoded by k141_178_20.
- D-Altronate → 2-Dehydro-3-deoxy-D-gluconate + H2O in the cytosol. Altronate hydrolase (EC 4.2.1.7), encoded by k141_170_6.
- 2-Dehydro-3-deoxy-D-gluconate + ATP → 2-Dehydro-3-deoxy-D-gluconate 6-phosphate + ADP + H+ in the cytosol. 2-dehydro-3-deoxygluconokinase (EC 2.7.1.178, 2.7.1.45), encoded by k141_23_23 or k141_30_26.
- N-Acetyl-D-mannosamine + ATP → N-Acetyl-D-mannosamine 6-phosphate + ADP + H+ in the cytosol. N-acetyl-D-mannosamine kinase (EC 2.7.1.60), encoded by k141_128_2 or k141_43_6.
- L-Arginine + H2O → L-Citrulline + Ammonium in the cytosol. Arginine deiminase (EC 3.5.3.6), encoded by k141_96_37.
- L-ascorbate-6-phosphate + H2O → 3-keto-L-gulonate-6-phosphate + H+ in the cytosol. L-ascorbate 6-phosphate lactonase (EC 3.1.1.-), encoded by k141_35_64.
- 3-keto-L-gulonate-6-phosphate + H+ → CO2 + L-Xylulose 5-phosphate in the cytosol. 3-keto-L-gulonate 6-phosphate decarboxylase (EC 4.1.1.85), encoded by k141_35_59.
- L-Xylulose 5-phosphate → L-Ribulose 5-phosphate in the cytosol. L-xylulose 5-phosphate 3-epimerase (EC 5.-.-.-, 5.1.3.22), encoded by k141_35_58.
- L-Ribulose 5-phosphate ⇌ D-Xylulose 5-phosphate in the cytosol. L-ribulose-phosphate 4-epimerase (EC 5.1.3.4), encoded by k141_164_7 or k141_35_57.
- 6-Phospho-beta-D-glucosyl-(1,4)-D-glucose + H2O → D-Glucose 6-phosphate + D-Glucose in the cytosol. 6-phospho-beta-glucosidase, encoded by k141_169_26 or k141_43_56 or k141_43_57.
- Cytidine + H2O → Cytosine + D-Ribose in the cytosol. Cytidine hydrolase (EC 3.2.2.3, 3.2.2.8), encoded by k141_35_4.
- Diacetylchitobiose-6-phosphate + H2O → N-Acetyl-D-glucosamine 6-phosphate + N-Acetyl-D-glucosamine in the cytosol. Diacetylchitobiose-6-phosphate hydrolase, encoded by k141_43_56.
- 2,5-diketo-D-gluconate + H+ + NADPH → 2-Dehydro-L-gulonate + NADP+ in the cytosol. 2,5-diketo-D-gluconate reductase, encoded by k141_108_30 or k141_169_13 or k141_25_25 or k141_75_12.
- 2-Dehydro-L-gulonate + H+ + NADH → L-Idonate + NAD+ in the cytosol. 2-dehydro-L-gulonate reductase (NADH), encoded by k141_81_8.
- 2-Dehydro-L-gulonate + H+ + NADPH → L-Idonate + NADP+ in the cytosol. 2-dehydro-L-gulonate reductase (NADPH), encoded by k141_81_8.
- 2,5-diketo-D-gluconate + H+ + NADH → 5-Dehydro-D-gluconate + NAD+ in the cytosol. 2,5-diketo-D-gluconate reductase (NADH), encoded by k141_81_8.
- 2,5-diketo-D-gluconate + H+ + NADPH → 5-Dehydro-D-gluconate + NADP+ in the cytosol. 2,5-diketo-D-gluconate reductase (NADPH) (EC 1.1.1.215), encoded by k141_81_8.
- ATP + Deoxyribose → 2-Deoxy-D-ribose 5-phosphate + ADP + H+ in the cytosol. Deoxyribokinase (EC 2.7.1.15), encoded by k141_165_31.
- 2-Deoxy-D-ribose 5-phosphate → Acetaldehyde + Glyceraldehyde 3-phosphate in the cytosol. Deoxyribose-phosphate aldolase (EC 4.1.2.4), encoded by k141_172_22.
- Acetaldehyde + H2O + NAD+ → Acetate + 2 H+ + NADH in the cytosol. Aldehyde dehydrogenase (acetaldehyde, NAD) (EC 1.2.1.3, 1.2.1.5), encoded by k141_178_20.
- Acetaldehyde + H2O + NADP+ → Acetate + 2 H+ + NADPH in the cytosol. Aldehyde dehydrogenase (acetaldehyde, NADP) (EC 1.2.1.-, 1.2.1.4, 1.2.1.5), encoded by k141_178_20 or k141_93_8.
- 2-Dehydro-3-deoxy-D-galactonate 6-phosphate ⇌ Glyceraldehyde 3-phosphate + Pyruvate in the cytosol. 2-dehydro-3-deoxy-6-phosphogalactonate aldolase (EC 4.1.2.21, 4.1.2.55), encoded by k141_30_27.
- Glyceraldehyde 3-phosphate + H2O → D-Glyceraldehyde + Phosphate in the cytosol. Glyceraldehyde-3-phosphate phosphatase, encoded by k141_23_40.
- D-Glyceraldehyde + H+ + NADH ⇌ Glycerol + NAD+ in the cytosol. Alcohol dehydrogenase (glycerol) (EC 1.1.1.21, 1.1.1.72), encoded by k141_113_24 or k141_117_4 or k141_98_11.
- Glycerol + NAD+ → Dihydroxyacetone + H+ + NADH in the cytosol. Glycerol dehydrogenase (EC 1.1.1.6), encoded by k141_0_13.
- Dihydroxyacetone + Phosphoenolpyruvate → Dihydroxyacetone phosphate + Pyruvate in the cytosol. Dihydroxyacetone phosphotransferase (EC 2.7.1.121), encoded by (k141_98_46 and k141_98_47) or (k141_55_53 and k141_55_54 and k141_98_46 and k141_98_47) or (k141_55_53 and k141_55_54 and k141_98_45 and k141_98_46 and k141_98_47).
- Glycerol 3-phosphate + NADP+ ⇌ Dihydroxyacetone phosphate + H+ + NADPH in the cytosol. Glycerol-3-phosphate dehydrogenase (NADP) (EC 1.1.1.94), encoded by k141_17_16 or k141_43_34.
- L-Rhamnulose 1-phosphate ⇌ Dihydroxyacetone phosphate + L-Lactaldehyde in the cytosol. Rhamnulose-1-phosphate aldolase (EC 4.1.2.19), no gene assigned.
- D-Tagatose 1,6-biphosphate ⇌ Dihydroxyacetone phosphate + Glyceraldehyde 3-phosphate in the cytosol. Tagatose-bisphosphate aldolase (EC 4.1.2.40), encoded by k141_0_4 or k141_116_7.
- H2O + L-Lactaldehyde + NAD+ → 2 H+ + L-Lactate + NADH in the cytosol. Lactaldehyde dehydrogenase (EC 1.2.1.22), encoded by k141_178_20.
- ATP + Glycerol → ADP + Glycerol 3-phosphate + H+ in the cytosol. Glycerol kinase (EC 2.7.1.30), encoded by k141_98_74.
- Glycerol 3-phosphate + H2O → Glycerol + Phosphate in the cytosol. Glycerol-3-phosphatase (EC 3.1.3.2, 3.1.3.21), encoded by k141_140_78 or k141_17_47.
- 2-Deoxy-D-ribose 1-phosphate ⇌ 2-Deoxy-D-ribose 5-phosphate in the cytosol. Phosphopentomutase 2 (deoxyribose) (EC 5.4.2.7), encoded by k141_172_16.
- D-Fructose 1-phosphate + H2O → D-Fructose + Phosphate in the cytosol. D-fructose 1-phosphate phosphatase, encoded by k141_35_30.
- H2O + Sucrose 6-phosphate → D-Fructose + D-Glucose 6-phosphate in the cytosol. Beta-fructofuranosidase (EC 3.2.1.26), encoded by k141_103_12.
- ATP + D-Fructose 1-phosphate → ADP + D-Fructose 1,6-bisphosphate + H+ in the cytosol. Fructose-1-phosphate kinase (EC 2.7.1.56), encoded by k141_0_5 or k141_123_14.
- Glycerol 2-phosphate + H2O → Glycerol + Phosphate in the cytosol. Glycerol-2-phosphate phosphatase (EC 3.1.3.19), encoded by k141_74_50.
- D-Galactarate → 5-Dehydro-4-deoxy-D-glucarate + H2O in the cytosol. Galactarate dehydratase (EC 4.2.1.42), encoded by k141_170_6.
- 5-Dehydro-4-deoxy-D-glucarate → 2-Hydroxy-3-oxopropanoate + Pyruvate in the cytosol. 5-dehydro-4-deoxyglucarate aldolase (EC 4.1.2.20), no gene assigned.
- Hydroxypyruvate ⇌ 2-Hydroxy-3-oxopropanoate in the cytosol. Hydroxypyruvate isomerase (EC 5.3.1.22), no gene assigned.
- 2-Hydroxy-3-oxopropanoate + H+ + NADH ⇌ (R)-Glycerate + NAD+ in the cytosol. Tartronate semialdehyde reductase (EC 1.1.1.60), encoded by k141_55_50.
- D-Galactonate → 2-Dehydro-3-deoxy-D-galactonate + H2O in the cytosol. Galactonate dehydratase (EC 4.2.1.140, 4.2.1.6), no gene assigned.
- 2-Dehydro-3-deoxy-D-galactonate + ATP → 2-Dehydro-3-deoxy-D-galactonate 6-phosphate + ADP + H+ in the cytosol. 2-dehydro-3-deoxygalactonokinase (EC 2.7.1.178, 2.7.1.58), no gene assigned.
- H2O + Melibiose → D-Galactose + D-Glucose in the cytosol. A-galactosidase (melibiose) (EC 3.2.1.22), encoded by k141_123_29.
- ATP + D-Galactose ⇌ ADP + Alpha-D-Galactose 1-phosphate + H+ in the cytosol. Galactokinase (EC 2.7.1.6), encoded by k141_177_22 or k141_98_22.
- Galactitol 1-phosphate + NAD+ ⇌ H+ + NADH + D-Tagatose 6-phosphate in the cytosol. Galactitol-1-phosphate dehydrogenase (EC 1.1.1.251), encoded by k141_14_2.
- ATP + D-Tagatose 6-phosphate → ADP + H+ + D-Tagatose 1,6-biphosphate in the cytosol. Phosphofructokinase (EC 2.7.1.11, 2.7.1.144, 2.7.1.56), encoded by k141_0_5 or k141_123_14 or k141_58_2.
- D-Glucuronate ⇌ D-Fructuronate in the cytosol. Glucuronate isomerase (D-glucuronate) (EC 5.3.1.12), encoded by k141_170_7.
- D-Galacturonate ⇌ D-Tagaturonate in the cytosol. Glucuronate isomerase (D-galacturonate) (EC 5.3.1.12), encoded by k141_170_7.
- D-Altronate + NAD+ ⇌ H+ + NADH + D-Tagaturonate in the cytosol. Tagaturonate reductase (EC 1.1.1.58), encoded by k141_170_4 or k141_170_5.
- H+ + Hydroxypyruvate + NADH → (R)-Glycerate + NAD+ in the cytosol. Hydroxypyruvate reductase (NADH) (EC 1.1.1.26, 1.1.1.29, 1.1.1.81), encoded by k141_130_13 or k141_152_24 or k141_81_8.
- H+ + Hydroxypyruvate + NADPH → (R)-Glycerate + NADP+ in the cytosol. Hydroxypyruvate reductase (NADPH) (EC 1.1.1.79, 1.1.1.81), encoded by k141_81_8.
- Acetyl-CoA + Hexanoate (n-C6:0) → Acetate + Hexanoyl-CoA (n-C6:0CoA) in the cytosol. Acetyl-CoA:hexanoate-CoA transferase (EC 2.8.3.8), no gene assigned.
- H2O + Lactose → D-Galactose + D-Glucose in the cytosol. B-galactosidase (EC 3.2.1.108, 3.2.1.23), encoded by k141_123_30 or k141_39_7 or k141_56_20.
- H2O + Lactose → D-Galactose + D-Glucose in the periplasm. B-galactosidase (EC 3.2.1.108, 3.2.1.23), encoded by k141_39_7.
- H2O + 2(alpha-D-Mannosyl-6-phosphate)-D-glycerate → (R)-Glycerate + D-Mannose 6-phosphate in the cytosol. 2-O-alpha-mannosyl-6-phosphate-D-glycerate hydrolase (EC 3.2.1.170), encoded by k141_170_17.
- H2O + D-Mannose 6-phosphate → D-Mannose + Phosphate in the cytosol. Mannose 6-phosphate phosphatase, encoded by k141_140_78 or k141_23_40 or k141_35_30.
- ATP + D-Mannose → ADP + H+ + D-Mannose 6-phosphate in the cytosol. Hexokinase (D-mannose:ATP) (EC 2.7.1.1, 2.7.1.7), encoded by k141_43_6.
- D-Mannose 1-phosphate ⇌ D-Mannose 6-phosphate in the cytosol. Phosphomannomutase (EC 5.4.2.8), encoded by k141_155_27 or k141_177_4 or k141_43_60 or k141_85_30.
- FAD + Isovaleryl-CoA ⇌ 3-Methylbut-2-enoyl-CoA + FADH2 in the cytosol. 3-Methylbutanoyl-CoA:(acceptor) 2,3-oxidoreductase (EC 1.3.8.4, 1.3.8.7, 1.3.99.10), no gene assigned.
- H2O + Maltoheptaose → D-Glucose + Maltohexaose in the cytosol. Maltodextrin glucosidase (maltoheptaose) (EC 3.2.1.20), encoded by k141_12_46 or k141_133_10.
- H2O + Maltohexaose → D-Glucose + Maltopentaose in the cytosol. Maltodextrin glucosidase (maltohexaose) (EC 3.2.1.20), encoded by k141_12_46 or k141_133_10.
- H2O + Maltopentaose → D-Glucose + Maltotetraose in the cytosol. Maltodextrin glucosidase (maltopentaose) (EC 3.2.1.20, 3.2.1.74), encoded by k141_12_46 or k141_133_10.
- H2O + Maltotetraose → D-Glucose + Maltotriose in the cytosol. Maltodextrin glucosidase (maltotetraose), encoded by k141_12_46 or k141_133_10.
- H2O + Maltotriose → D-Glucose + Maltose in the cytosol. Maltodextrin glucosidase (maltotriose) (EC 3.2.1.20), encoded by k141_12_46 or k141_133_10.
- Trehalose ⇌ Maltose in the cytosol. Maltose trehalose isomerase (EC 5.4.99.16), encoded by k141_118_16 or k141_12_11 or k141_133_10.
- H+ + (S)-Methylmalonyl-CoA → CO2 + Propanoyl-CoA in the cytosol. Methylmalonyl-CoA decarboxylase (EC 4.1.1.41, 4.1.1.9), no gene assigned.
- NADP+ + Propanoyl-CoA ⇌ H+ + NADPH + Propenoyl-CoA in the cytosol. Propanoyl-CoA:NADP+ 2-oxidoreductase (EC 1.3.1.-, 1.3.1.84), encoded by k141_113_24.
- Phosphate + Propanoyl-CoA → CoA + Propanoyl phosphate in the cytosol. Phosphate acetyltransferase (EC 2.3.1.222, 2.3.1.8), encoded by k141_113_7.
- ADP + Propanoyl phosphate ⇌ ATP + Propionate (n-C3:0) in the cytosol. Propionate kinase (EC 2.7.2.15), encoded by k141_108_19.
- 2-Oxobutanoate + CoA → Formate + Propanoyl-CoA in the cytosol. 2-Oxobutanoate formate lyase (EC 2.3.1.54), encoded by k141_75_92 or k141_75_93 or (k141_75_92 and k141_75_93).
- 2-Phosphoglycolate + H2O → Glycolate + Phosphate in the cytosol. Phosphoglycolate phosphatase (EC 3.1.3.18), encoded by k141_105_3 or k141_98_55.
- Glycolate + Ubiquinone-8 → Glyoxylate + Ubiquinol-8 in the cytosol. Glycolate oxidase, encoded by k141_140_56.
- Glycolate + Menaquinone 8 → Glyoxylate + Menaquinol 8 in the cytosol. Glycolate oxidase, encoded by k141_140_56.
- 2-Demethylmenaquinone 8 + Glycolate → 2-Demethylmenaquinol 8 + Glyoxylate in the cytosol. Glycolate oxidase, encoded by k141_140_56.
- H+ + D-Lactaldehyde + NADPH → (R)-Propane-1,2-diol + NADP+ in the cytosol. Propane-1,2-diol:NADP+ 1-oxidoreductase (EC 1.1.1), encoded by k141_25_25 or k141_75_12.
- L-Rhamnose ⇌ L-Rhamnulose in the cytosol. L-rhamnose isomerase (EC 5.3.1.14), no gene assigned.
- ATP + L-Rhamnulose → ADP + H+ + L-Rhamnulose 1-phosphate in the cytosol. Rhamnulokinase (EC 2.7.1.5), encoded by k141_74_10.
- H2O + Sucrose → D-Fructose + D-Glucose in the cytosol. Sucrose hydrolyzing enzyme (EC 2.4.1.10, 2.4.1.4, 2.4.1.9, 3.2.1.10, 3.2.1.20, 3.2.1.26, 3.2.1.48), encoded by k141_103_12 or k141_12_11 or k141_133_10.
- H2O + Alpha,alpha'-Trehalose 6-phosphate → D-Glucose 6-phosphate + D-Glucose in the cytosol. Trehalose-6-phosphate hydrolase (EC 3.2.1.122, 3.2.1.93), encoded by k141_118_16 or k141_133_10.
- UDPglucose ⇌ UDPgalactose in the cytosol. UDPglucose 4-epimerase (EC 5.1.3.2), encoded by k141_145_4 or k141_149_11.
- H2O + Uridine → D-Ribose + Uracil in the cytosol. Uridine hydrolase (EC 3.2.2.3), encoded by k141_35_4.
- D-Xylose ⇌ D-Xylulose in the cytosol. Xylose isomerase (EC 5.3.1.5), no gene assigned.
- ATP + D-Xylulose → ADP + H+ + D-Xylulose 5-phosphate in the cytosol. Xylulokinase (EC 2.7.1.17), encoded by k141_171_6.
- Gamma-glutamyl-gamma-butyraldehyde + H2O + NADP+ ⇌ Gamma-glutamyl-gamma aminobutyric acid + 2 H+ + NADPH in the cytosol. Gamma-glutamyl-gamma aminobutyric acid dehydrogenase (EC 1.2.1.-), no gene assigned.
- Gamma-glutamyl-gamma aminobutyric acid + H2O → 4-Aminobutanoate + L-Glutamate in the cytosol. Gamma-glutamyl-gamma-aminobutyric acid hydrolase (EC 3.5.1.94), encoded by k141_35_43.
- ATP + L-Glutamate + Putrescine → ADP + Gamma-glutamyl-putrescine + H+ + Phosphate in the cytosol. Gamma glutamyl putrescine synthase (EC 6.3.1.11), encoded by k141_79_8.
- Gamma-glutamyl-putrescine + H2O + O2 → Gamma-glutamyl-gamma-butyraldehyde + Hydrogen peroxide + Ammonium in the cytosol. Gamma glutamyl putrescine oxidase, no gene assigned.

Genes: k141_140_82, k141_98_76, k141_81_8, k141_30_28, k141_98_18, k141_12_46, k141_23_15, k141_43_56, k141_43_57, k141_141_7, k141_35_4, k141_74_94, k141_113_24, k141_117_4, k141_98_11, k141_178_20, k141_93_8, k141_170_6, k141_23_6, k141_44_2, k141_128_2, k141_43_6, k141_96_37, k141_35_64, k141_169_26, k141_23_23, k141_30_26, k141_30_27, k141_98_46, k141_98_47, k141_55_53, k141_55_54, k141_98_45, k141_108_30, k141_169_13, k141_25_25, k141_75_12, k141_165_31, k141_172_22, k141_35_30, k141_140_78, k141_17_47, k141_103_12, k141_0_5, k141_123_14, k141_74_50, k141_17_16, k141_43_34, k141_140_66, k141_177_22, k141_98_22, k141_123_29, k141_23_40, k141_35_43, k141_79_8, k141_14_2, k141_0_13, k141_140_56, k141_98_74, k141_171_6, k141_170_7, k141_170_16, k141_130_13, k141_152_24, k141_35_59, k141_123_30, k141_39_7, k141_56_20, k141_165_30, k141_170_17, k141_133_10, k141_118_16, k141_12_11, k141_75_92, k141_75_93, k141_58_2, k141_105_3, k141_98_55, k141_177_4, k141_43_60, k141_44_27, k141_85_30, k141_155_27, k141_108_19, k141_172_16, k141_113_7, k141_164_7, k141_35_57, k141_74_10, k141_170_4, k141_170_5, k141_0_4, k141_116_7, k141_55_50, k141_145_4, k141_149_11, k141_35_58

Subsystem: Alternate Carbon Metabolism